One subsystem of blankName (saracardoso/Metabolic_Models), a genome-scale metabolic model of Homo sapiens: 40 reactions and 39 genes.

1. MAR03877, EC 3.3.1.1
   H2O + SAH -> adenosine + homocysteine  (cytosol)
   Genes: AHCY or AHCYL2 or AHCYL1
   Evidence: PMID 8093102
   KEGG R00192; MetaNetX MNXR95492 Closed in the default model.

2. MAR03879, EC 4.2.1.22
   homocysteine + serine -> H2O + L-cystathionine  (cytosol)
   Genes: CBS
   Evidence: PMID 681363
   Rhea 10113, 10112; KEGG R01290; MetaNetX MNXR97019

3. MAR03881, EC 4.4.1.1
   H2O + L-cystathionine -> 2-oxobutyrate + cysteine + H+ + NH3  (cytosol)
   Genes: CTH
   Evidence: PMID 10212249, 629532
   Rhea 14006, 14005; KEGG R01001; MetaNetX MNXR97012 Closed in the default model.

4. MAR03912, EC 2.6.1.1, 2.6.1.3
   AKG + cysteine <-> glutamate + mercaptopyruvate  (cytosol)
   Genes: GOT1 or GOT2
   Evidence: PMID 7426616, 7719646
   KEGG R00895; MetaNetX MNXR96990

5. MAR05391, EC 2.6.1.5
   4-methylthio-2-oxobutanoic acid + glutamate -> AKG + methionine  (cytosol)
   Genes: TAT
   KEGG R07396; MetaNetX MNXR95923 Closed in the default model.

6. MAR08066, EC 2.6.1.1, 2.6.1.3
   3-sulfopyruvate + glutamate <-> AKG + L-cysteate  (cytosol)
   Genes: GOT1 or GOT2
   KEGG R02433; MetaNetX MNXR95161

7. MAR03875, EC 2.5.1.6
   ATP + H2O + methionine -> Pi + PPi + SAM  (cytosol)
   Genes: MAT2B or MAT1A or MAT2A
   Evidence: PMID 7213623
   KEGG R00177; MetaNetX MNXR101407

8. MAR05390, EC 1.4.3.2
   H2O + methionine + O2 -> 4-methylthio-2-oxobutanoic acid + H+ + H2O2 + NH3  (cytosol)
   Genes: IL4I1
   KEGG R00648; MetaNetX MNXR101478 Closed in the default model.

9. Methionine Transaminase, EC 3.1.1.3
   methionine + pyruvate -> alanine + 4-Methyl-Thio-Oxo-Butyrate  (cytosol)
   Evidence: PMID 1770796, 3689352, 7848263, 619045 Closed in the default model.

10. Methionine Decarboxylase, EC 3.1.1.3
   H+ + 4-Methyl-Thio-Oxo-Butyrate -> CO2 + 3-Methyl-Thio-Propionate  (cytosol)
   Evidence: PMID 100496, 619045 Closed in the default model.

11. MAR03928, EC 2.8.1.2
   H+ + mercaptopyruvate + sulfite -> H2S2O3 + pyruvate  (cytosol)
   Genes: MPST or TST
   Evidence: PMID 1953758, 851908
   KEGG R03105; MetaNetX MNXR105354, MNXR107950 Closed in the default model.

12. L-Cysteine L-Homocysteine-Lyase (Deaminating), EC 4.4.1.1
   cysteine + H2O <-> H+ + H2S + NH4+ + pyruvate  (cytosol)
   Genes: CTH
   Evidence: PMID 10212249, 629532
   MetaNetX MNXR105313

13. MAR04323, EC 4.2.1.22
   H+ + H2S + serine -> cysteine + H2O  (cytosol)
   Genes: CBS
   Evidence: PMID 681363
   KEGG R00891; MetaNetX MNXR105314, MNXR96986 Closed in the default model.

14. MAR03995, EC 1.8.1.9
   cystine + H+ + NADPH <-> 2 cysteine + NADP+  (cytosol)
   Genes: ATG9B or TXNRD2 or TXNRD3 or TXNRD1
   Evidence: PMID 18042542
   KEGG R00116; MetaNetX MNXR105303

15. MAR04302, EC 4.4.1.1, 4.4.1.8
   cysteine + H2O -> 2 H+ + H2S + NH3 + pyruvate  (cytosol)
   Genes: CTH
   Evidence: PMID 10212249, 629532
   KEGG R00782; MetaNetX MNXR105313, MNXR96994 Closed in the default model.

16. MAR08685
   3-mercaptolactate + cysteine + NAD+ -> 3-mercaptolactate-cysteine-disulfide + H+ + NADH  (cytosol)
   MetaNetX MNXR101418 Closed in the default model.

17. Formation of Sulfocysteine
   cysteine + H+ + sulfite -> S-Sulfo-L-Cysteine  (cytosol)
   Evidence: PMID 2621485
   MetaNetX MNXR104355 Closed in the default model.

18. MAR06515, EC 2.8.1.2
   mercaptopyruvate + sulfite -> pyruvate + thiosulfate  (cytosol)
   Genes: MPST or TST
   KEGG R03105; MetaNetX MNXR107950

19. MAR06518, EC 2.8.1.2
   hydrogen-cyanide + mercaptopyruvate -> H+ + pyruvate + thiocyanate  (cytosol)
   Genes: MPST or TST
   KEGG R03106; MetaNetX MNXR101422

20. MAR03917, EC 2.1.1.13
   5-methyl-THF + homocysteine -> H+ + methionine + THF  (cytosol)
   Genes: MTR
   Evidence: PMID 7961628, 9013615
   KEGG R00946; MetaNetX MNXR101481

21. MAR03920, EC 3.1.1.2
   H2O + homocysteine-thiolactone <-> H+ + homocysteine  (cytosol)
   Genes: PON1 or PON3 or PON2
   Evidence: PMID 12234471, 11226414
   MetaNetX MNXR103581

22. Formation of Homocystine
   2 GSH + L-Homocystine <-> GSSG + 2 homocysteine  (cytosol)
   Evidence: PMID 6808450, 24302617

23. MAR03919, EC 3.5.1.14
   H2O + N-acetylmethionine -> acetate + methionine  (cytosol)
   Genes: ABHD14A-ACY1 or ACY1
   Evidence: PMID 9518469
   MetaNetX MNXR103709 Closed in the default model.

24. MAR03996, EC 1.8.1.6
   cystine + H+ + NADH -> 2 cysteine + NAD+  (cytosol)
   KEGG R00892; MetaNetX MNXR106737 Closed in the default model.

25. MAR05381
   PAPS + thioredoxin -> 2 H+ + oxidized thioredoxin + PAP + sulfite  (cytosol)
   Genes: SULT1A3
   KEGG R02021; MetaNetX MNXR102376 Closed in the default model.

26. MAR05385, EC 5.3.1.23
   methylthioribose-1p -> S-methyl-5-thio-D-ribulose-1-phosphate  (cytosol)
   Genes: MRI1
   Rhea 19990, 19989; KEGG R04420; MetaNetX MNXR101759

27. MAR05386, EC 4.2.1.109
   S-methyl-5-thio-D-ribulose-1-phosphate -> 2,3-diketo-5-methylthiopentyl-1-phosphate + H2O  (cytosol)
   Genes: APIP
   KEGG R07392; MetaNetX MNXR101445

28. Acireductone Synthase, EC 3.1.3.77
   2,3-diketo-5-methylthiopentyl-1-phosphate + H2O -> 1,2-dihydroxy-5-(methylthio)pent-1-en-3-one + Pi  (cytosol)
   Genes: ENOPH1
   Evidence: PMID 21749716
   KEGG R07395; MetaNetX MNXR126089

29. Acireductone Dixoygenase 1, EC 1.13.11.54
   1,2-dihydroxy-5-(methylthio)pent-1-en-3-one + O2 -> 4-methylthio-2-oxobutanoic acid + formate + 2 H+  (cytosol)
   Genes: ADI1
   Evidence: PMID 21749716
   Rhea 24505, 24504; KEGG R07364; MetaNetX MNXR95227

30. MAR05418, EC 2.3.1.1
   CoA + H+ + N-acetylmethionine -> acetyl-CoA + methionine  (mitochondria)
   Genes: NAGS
   Evidence: PMID 12594532, 12459178
   MetaNetX MNXR103591 Closed in the default model.

31. MAR05419, EC 2.3.1.1
   CoA + H+ + N-acetyl-L-cysteine <-> acetyl-CoA + cysteine  (mitochondria)
   Genes: NAGS
   Evidence: PMID 8898873, 7126172
   MetaNetX MNXR103637

32. MAR06519, EC 1.1.1.27
   3-mercaptolactate + NAD+ -> H+ + mercaptopyruvate + NADH  (cytosol)
   Genes: LDHB or UEVLD or LDHC or LDHAL6A or LDHAL6B
   KEGG R03104; MetaNetX MNXR107949 Closed in the default model.

33. MAR06520, EC 2.8.1.1
   hydrogen-cyanide + thiosulfate -> H+ + sulfite + thiocyanate  (mitochondria)
   Genes: MPST or TST
   Evidence: PMID 1953758, 9070219
   KEGG R01931; MetaNetX MNXR96956 Closed in the default model.

34. MAR04189, EC 1.8.3.1
   H2O + O2 + sulfite -> H2O2 + sulfate  (mitochondria)
   Genes: SUOX
   Evidence: PMID 12763039, 16475804, 17459792
   Rhea 24601, 24600; KEGG R00533; MetaNetX MNXR104649 Closed in the default model.

35. MAR08062
   dehydroalanine + NADPH + PAPS -> L-cysteate + NADP+ + PAP  (cytosol)
   Genes: SULT1A3
   MetaNetX MNXR94779 Closed in the default model.

36. MAR08068, EC 1.1.1.37
   (S)-3-sulfolactate + NAD+ <-> 3-sulfopyruvate + H+ + NADH  (cytosol)
   Genes: MDH1 or MDH1B
   Rhea 28197, 28194; KEGG R05693; MetaNetX MNXR104442

37. MAR08069, EC 1.1.1.37
   (S)-3-sulfolactate + NAD+ <-> 3-sulfopyruvate + H+ + NADH  (mitochondria)
   Genes: MDH2
   Rhea 28197, 28194; KEGG R05693; MetaNetX MNXR104442

38. MAR08067, EC 2.6.1.1, 2.6.1.3
   3-sulfopyruvate + glutamate <-> AKG + L-cysteate  (mitochondria)
   Genes: GOT2
   KEGG R02433; MetaNetX MNXR95161

39. MAR08682
   cystine + 2 GSH -> 2 cysteine + GSSG  (cytosol)
   MetaNetX MNXR97000 Closed in the default model.

40. Hypotaurine Oxidase, Extracellular
   O2 + 2 hypotaurine -> 2 taurine  (extracellular)
   MetaNetX MNXR100764 Closed in the default model.

Genes: MAT2B, MAT1A, MAT2A, AHCY, AHCYL2, AHCYL1, CBS, CTH, GOT1, GOT2, MTR, ABHD14A-ACY1, ACY1, PON1, PON3, PON2, MPST, TST, ATG9B, TXNRD2, TXNRD3, TXNRD1, SUOX, SULT1A3, MRI1, APIP, ENOPH1, ADI1, IL4I1, TAT, NAGS, LDHB, UEVLD, LDHC, LDHAL6A, LDHAL6B, MDH1, MDH1B, MDH2

Subsystem: Cysteine and methionine metabolism